One subsystem of Path2Models BMID000000142232, a genome-scale metabolic model of Mycoplasma gallisepticum WI01_2001.043-13-2P: 3 reactions and 2 genes.
The model assigns no subsystems; reactions are grouped by the KEGG pathway of their KEGG reaction, so a group may be only a fragment of its pathway. Arrows are two-way because the pipeline did not curate directions.

reaction | equation | compartment | EC | gene rule | PMID
5,10-Methylenetetrahydrofolate:glycine hydroxymethyltransferase | (6R)-5,10-methylenetetrahydrofolate + H2O + glycine <=> L-serine + (6S)-5,6,7,8-tetrahydrofolate | intracellular | 2.1.2.1 | HFMG01WIA_2165 | -
L-aspartate:ammonia ligase (AMP-forming) | H(+) + diphosphate(3-) + AMP + L-asparagine zwitterion <=> NH4(+) + ATP + L-aspartate(1-) | intracellular | 6.3.1.1, 6.3.5.4 | HFMG01WIA_4691 | -
L-Asparagine amidohydrolase | NH4(+) + L-aspartate(1-) <=> L-asparagine zwitterion + H2O | intracellular | 3.5.1.1, 3.5.1.38, 3.5.5.4 | HFMG01WIA_4691 | -

Subsystem: Cyanoamino acid metabolism